Core_model_1_0_0_alpha (Subasree514/Flux_Simulations), a genome-scale metabolic model of an organism or community that the file does not name: subsystems with one or two reactions (part 2 of 2)

glutathioneredoxreactionsI
- HYDROGEN-PEROXIDE + 2 GSH → OXIDIZED-GLUTATHIONE + 2 H2O in the plastid. GLUTATHIONE-PEROXIDASE-RXN:NIL (EC 1.11.1.9), no gene assigned.

ascorbateglutathionecycle, glutathioneredoxreactionsI, glutathioneredoxreactionsII
- H+ + OXIDIZED-GLUTATHIONE + NADPH → NADP + 2 GSH in the mitochondrion. GLUTATHIONE-REDUCT-NADPH-RXN:Glutathione reductase (NADPH) (EC 1.8.1.7), no gene assigned.
- OXIDIZED-GLUTATHIONE + H+ + NADPH → NADP + 2 GSH in the plastid. GLUTATHIONE-REDUCT-NADPH-RXN:Glutathione reductase (NADPH) (EC 1.8.1.7), no gene assigned.

glutamatedegradationIV, glutamatedependentacidresistance
- L-Glutamate + H+ → 4-AMINO-BUTYRATE + CARBON-DIOXIDE in the cytoplasm. GLUTDECARBOX-RXN:Glutamate decarboxylase (EC 4.1.1.15), no gene assigned.

prolinebiosynthesisI, citrullinebiosynthesis
- ATP + L-Glutamate → L-GLUTAMATE-5-P + ADP in the cytoplasm. GLUTKIN-RXN:Glutamate 5-kinase (EC 2.7.2.11), no gene assigned.

prolinebiosynthesis
- H+ + NADPH + L-GLUTAMATE-5-P → Pi + L-GLUTAMATE-GAMMA-SEMIALDEHYDE_c + NADP in the cytoplasm. GLUTSEMIALDEHYDROG-RXN (EC 1.2.1.41), no gene assigned.

glycolateandglyoxylatedegradationI, photorespiration
- Glycerate + ATP → H+ + ADP + 3-Phosphoglycerate in the plastid. GLY3KIN-RXN:Glycerate kinase (EC 2.7.1.31), no gene assigned.

glycolate and glyoxylate degradation I
- Glycerate + ATP → H+ + ADP + 3-Phosphoglycerate in the plastid. GLY3KIN-RXN:Glycerate kinase (EC 2.7.1.31), no gene assigned.

CDP-diacylglycerolbiosynthesisI, CDP-diacylglycerolbiosynthesisII
- H+ + NADH + DIHYDROXY-ACETONE-PHOSPHATE → NAD + GLYCEROL-3P in the cytoplasm. GLYC3PDEHYDROGBIOSYN-RXN:Glycerol-3-phosphate dehydrogenase (NAD(P)+) (EC 1.1.1.94), no gene assigned.

CDP-diacylglycerol biosynthesis I
- H+ + NADH + DIHYDROXY-ACETONE-PHOSPHATE → NAD + GLYCEROL-3P in the cytoplasm. GLYC3PDEHYDROGBIOSYN-RXN:Glycerol-3-phosphate dehydrogenase (NAD(P)+) (EC 1.1.1.94), no gene assigned.
- GLYCEROL-3P + Fatty_acyl_ACP → ACP + ACYL-SN-GLYCEROL-3P in the plastid. RXN-1381:NIL (EC 2.3.1.15), no gene assigned.

D-mannose degradation I
- MANNOSE + ATP → H+ + MANNOSE-6P + ADP in the cytoplasm. HEXOKINASE-RXN MANNOSE c, no gene assigned.
- FRUCTOSE-6P ⇌ MANNOSE-6P in the cytoplasm. MANNPISOM-RXN:Mannose-6-phosphate isomerase (EC 5.3.1.8), no gene assigned.

formylTHFbiosynthesisI, formylTHFbiosynthesisII, folatetransformations, methioninebiosynthesisI
- HOMO-CYS + 5-METHYL-THF → L-Methionine + Tetrahydrofolate in the cytoplasm. HOMOCYSMETB12-RXN:5-methyltetrahydrofolate--homocysteine S-methyltransferase (EC 2.1.1.13), no gene assigned.
- HOMO-CYS + 5-METHYL-THF → Tetrahydrofolate + L-Methionine in the plastid. HOMOCYSMETB12-RXN:5-methyltetrahydrofolate--homocysteine S-methyltransferase (EC 2.1.1.13), no gene assigned.

homoserinebiosynthesis
- H+ + L-ASPARTATE-SEMIALDEHYDE + NADPH → HOMO-SER + NADP in the plastid. HOMOSERDEHYDROG-RXN:Homoserine dehydrogenase (EC 1.1.1.3), no gene assigned.
- NADH + H+ + L-ASPARTATE-SEMIALDEHYDE → HOMO-SER + NAD in the plastid. HOMOSERDEHYDROG-RXN:Homoserine dehydrogenase (EC 1.1.1.3), no gene assigned.

threoninebiosynthesisfromhomoserine, methioninebiosynthesisII
- HOMO-SER + ATP → O-PHOSPHO-L-HOMOSERINE + H+ + ADP in the plastid. HOMOSERKIN-RXN:Homoserine kinase (EC 2.7.1.39), no gene assigned.

L-threonine biosynthesis
- HOMO-SER + ATP → O-PHOSPHO-L-HOMOSERINE + H+ + ADP in the plastid. HOMOSERKIN-RXN:Homoserine kinase (EC 2.7.1.39), no gene assigned.
- O-PHOSPHO-L-HOMOSERINE + H2O → Pi + L-Threonine in the plastid. THRESYN-RXN:Threonine synthase (EC 4.2.3.1), no gene assigned.

leucinedegradationI, mevalonatedegradation
- 3-HYDROXY-3-METHYL-GLUTARYL-COA → 3-KETOBUTYRATE + ACETYL-COA in the mitochondrion. HYDROXYMETHYLGLUTARYL-COA-LYASE-RXN:Hydroxymethylglutaryl-CoA lyase (EC 4.1.3.4), no gene assigned.

mevalonate degradation
- 3-HYDROXY-3-METHYL-GLUTARYL-COA → 3-KETOBUTYRATE + ACETYL-COA in the mitochondrion. HYDROXYMETHYLGLUTARYL-COA-LYASE-RXN:Hydroxymethylglutaryl-CoA lyase (EC 4.1.3.4), no gene assigned.

uratebiosynthesis, guanosinenucleotidesless_thanigreater_thandenovoless_than/igreater_thanbiosynthesis, purinedegradationI(aerobic), salvagepathwaysofpurinenucleosidesII(plant)
- NAD + H2O + IMP → H+ + NADH + XANTHOSINE-5-PHOSPHATE in the cytoplasm. IMP-DEHYDROG-RXN:NIL (EC 1.1.1.205), no gene assigned.

inosine 5'-phosphate degradation
- NAD + H2O + IMP → H+ + NADH + XANTHOSINE-5-PHOSPHATE in the cytoplasm. IMP-DEHYDROG-RXN:NIL (EC 1.1.1.205), no gene assigned.

Oxidative phosphorylation
- H2O + PPi → 2 Pi + H+ in the mitochondrion. INORGPYROPHOSPHAT-RXN:Inorganic pyrophosphatase (EC 3.6.1.1), no gene assigned.
- 10 H+ [mitochondrial intermembrane space] + 3 Pi [mitochondrion] + 3 ADP [mitochondrion] → 3 H2O [mitochondrion] + 7 H+ [mitochondrion] + 3 ATP [mitochondrion]. Mitochondrial_ATP_Synthase_m, no gene assigned.

glyoxylatecycle
- THREO-DS-ISO-CITRATE → Glyoxalate + Succinate in the peroxisome. ISOCIT-CLEAV-RXN:Isocitrate lyase (EC 4.1.3.1), no gene assigned.

methylerythritolphosphatepathway
- 2 Reduced_ferredoxins + 2 H+ + HYDROXY-METHYL-BUTENYL-DIP → DELTA3-ISOPENTENYL-PP + H2O + 2 Oxidized_ferredoxins in the plastid. ISPH2-RXN:NIL (EC 1.17.1.2), no gene assigned.
- 2 Reduced_ferredoxins + HYDROXY-METHYL-BUTENYL-DIP + 2 H+ → H2O + prenyl diphosphate + 2 Oxidized_ferredoxins in the plastid. RXN0-884:NIL (EC 1.17.1.2), no gene assigned.

L-cysteinedegradationII
- H2O + L-Cysteine → NH3 + Pyruvate + H2S in the cytoplasm. LCYSDESULF-RXN:NIL (EC 4.4.1.1), no gene assigned.

L-cysteine degradation II
- H2O + L-Cysteine → NH3 + Pyruvate + H2S in the cytoplasm. LCYSDESULF-RXN:NIL (EC 4.4.1.1), no gene assigned.

Lysophosphatidylglycerolbiosynthesis
- L-1-PHOSPHATIDYL-GLYCEROL + H2O → Fatty-Acids + Lysophosphatidylglycerols + 2 H+ in the plastid. PHOSPHOLIPASE-A-RXN:Phospholipase (EC 3.1.1.4), no gene assigned.

malate-oxaloacetate shuttle II
- H+ + OXALACETIC_ACID + NADPH → L-Malate + NADP in the plastid. MALATE-DEHYDROGENASE-NADP-RXN, no gene assigned.

gluconeogenesis, C4photosyntheticcarbonassimilationcycle
- L-Malate + NADP → NADPH + CARBON-DIOXIDE + Pyruvate in the cytoplasm. MALIC-NADP-RXN:Malate dehydrogenase (oxaloacetate decarboxylating) (NADP+) (EC 1.1.1.40), no gene assigned.
- L-Malate + NADP → Pyruvate + CARBON-DIOXIDE + NADPH in the plastid. MALIC-NADP-RXN:Malate dehydrogenase (oxaloacetate decarboxylating) (NADP+) (EC 1.1.1.40), no gene assigned.

glycolateandglyoxylatedegradationII, glyoxylatecycle
- Glyoxalate + H2O + ACETYL-COA → H+ + CO-A + L-Malate in the peroxisome. MALSYN-RXN:NIL (EC 2.3.3.9), no gene assigned.

glycolate and glyoxylate degradation II
- Glyoxalate + H2O + ACETYL-COA → H+ + CO-A + L-Malate in the peroxisome. MALSYN-RXN:NIL (EC 2.3.3.9), no gene assigned.

mannitol biosynthesis
- H+ + NADPH + MANNOSE-6P → NADP + MANNITOL_1P in the cytoplasm. MANNOSE-6-PHOSPHATE-6-REDUCTASE-RXN_c, no gene assigned.
- H2O + MANNITOL_1P → Pi + D-Mannitol in the cytoplasm. MANNITOL-1-PHOSPHATASE-RXN_c, no gene assigned.

GDP-mannosebiosynthesisI, colanicacidbuildingblocksbiosynthesis, D-mannosedegradation, ascorbatebiosynthesisI(L-galactosepathway), mannitoldegradationII, GDP-mannosemetabolism, GDP-mannosebiosynthesisII
- FRUCTOSE-6P ⇌ MANNOSE-6P in the cytoplasm. MANNPISOM-RXN:Mannose-6-phosphate isomerase (EC 5.3.1.8), no gene assigned.

formylTHFbiosynthesisI, formylTHFbiosynthesisII, folatetransformations, purinedegradationIII(anaerobic), purinedegradationII(anaerobic), tetrahydrofolatebiosynthesisI, formaldehydeoxidationV(tetrahydrofolatepathway)
- 5-10-METHENYL-THF + H2O → H+ + 10-FORMYL-THF in the cytoplasm. METHENYLTHFCYCLOHYDRO-RXN:Methenyltetrahydrofolate cyclohydrolase (EC 3.5.4.9), no gene assigned.

formylTHFbiosynthesisI, formylTHFbiosynthesisII, folatetransformations, purinedegradationII(anaerobic), formaldehydeoxidationV(tetrahydrofolatepathway)
- NADP + METHYLENE-THF → NADPH + 5-10-METHENYL-THF in the cytoplasm. METHYLENETHFDEHYDROG-NADP-RXN:Methylenetetrahydrofolate dehydrogenase (NADP+) (EC 1.5.1.5), no gene assigned.

less thanigreater thanmyoless than/igreater than-inositolbiosynthesis
- H2O + 1-L-MYO-INOSITOL-1-P → Pi + MYO-INOSITOL in the cytoplasm. MYO-INOSITOL-1OR-4-MONOPHOSPHATASE-RXN:Myo-inositol-1(or 4)-monophosphatase (EC 3.1.3.25), no gene assigned.

myo-inositol biosynthesis
- GLC-6-P → 1-L-MYO-INOSITOL-1-P in the cytoplasm. MYO-INOSITOL-1-PHOSPHATE-SYNTHASE-RXN:myo-inositol-1-phosphate synthase (EC 5.5.1.4), no gene assigned.
- H2O + 1-L-MYO-INOSITOL-1-P → Pi + MYO-INOSITOL in the cytoplasm. MYO-INOSITOL-1OR-4-MONOPHOSPHATASE-RXN:Myo-inositol-1(or 4)-monophosphatase (EC 3.1.3.25), no gene assigned.

less_thanigreater_thanmyoless_than/igreater_than-inositolbiosynthesis, lipid-independentphytatebiosynthesis
- GLC-6-P → 1-L-MYO-INOSITOL-1-P in the cytoplasm. MYO-INOSITOL-1-PHOSPHATE-SYNTHASE-RXN:myo-inositol-1-phosphate synthase (EC 5.5.1.4), no gene assigned.

water-water cycle
- OXYGEN-MOLECULE + Reduced_ferredoxins → Oxidized_ferredoxins + SUPER-OXIDE in the plastid. Mehler_Reaction_p, no gene assigned.

aerobicrespiration--electrondonorIII, aerobicrespiration--electrondonorII, NADHtocytochromeless_thanigreater_thanboless_than/igreater_thanoxidaseelectrontransfer, NADHtocytochromeless_thanigreater_thanbdless_than/igreater_thanoxidaseelectrontransfer, NAD/NADHphosphorylationanddephosphorylation
- 5 H+ [mitochondrion] + UBIQUINONE [mitochondrion innermembrane interacting with inter membrane space] + NADH [mitochondrion] → 4 H+ [cytoplasm] + UBIQUINOL [mitochondrion innermembrane interacting with inter membrane space] + NAD [mitochondrion]. NADH-DEHYDROG-A-RXN:NADH dehydrogenase (ubiquinone) (EC 1.6.5.3), no gene assigned.
- 5 H+ [mitochondrion] + UBIQUINONE [mitochondrion innermembrane interacting with cristal space] + NADH [mitochondrion] → 4 H+ [mitochondrial intermembrane space] + UBIQUINOL [mitochondrion innermembrane interacting with cristal space] + NAD [mitochondrion]. NADH-DEHYDROG-A-RXN:NADH dehydrogenase (ubiquinone) (EC 1.6.5.3), no gene assigned.

NAD/NADHphosphorylationanddephosphorylation
- ATP + NADH → H+ + NADPH + ADP in the cytoplasm. NADH-KINASE-RXN:NIL (EC 2.7.1.86), no gene assigned.
- NADP + H2O → NAD + Pi in the cytoplasm. RXN-7703:NIL (EC 3.1.3.-), no gene assigned.

nitratereductionII(assimilatory)
- H+ + NADH + Nitrate → H2O + NAD + Nitrite in the cytoplasm. NITRATE-REDUCTASE-NADH-RXN:NIL (EC 1.7.1.1), no gene assigned.

citrullinedegradation, ureacycle, citrullinebiosynthesis, prolinebiosynthesisII(fromarginine), argininebiosynthesisIV, argininebiosynthesisI, argininebiosynthesisII(acetylcycle)
- L-ORNITHINE + CARBAMOYL-P ⇌ H+ + Pi + L-CITRULLINE in the plastid. ORNCARBAMTRANSFER-RXN:Ornithine carbamoyltransferase (EC 2.1.3.3), no gene assigned.

citrullinebiosynthesis, prolinebiosynthesisIII, prolinebiosynthesisII(fromarginine), argininebiosynthesisIV, argininedegradationI(arginasepathway), argininedegradationVI(arginase2pathway)
- 2-KETOGLUTARATE + L-ORNITHINE ⇌ L GLUTAMATE GAMMA SEMIALDEHYDE + L-Glutamate in the mitochondrion. ORNITHINE-GLU-AMINOTRANSFORASE-RXN:Ornithine--oxo-acid aminotransferase (EC 2.6.1.13), no gene assigned.

gluconeogenesis, superpathwayofglyoxylatecycle
- ATP + OXALACETIC_ACID → PHOSPHO-ENOL-PYRUVATE + CARBON-DIOXIDE + ADP in the cytoplasm. PEPCARBOXYKIN-RXN:Phosphoenolpyruvate carboxykinase (ATP) (EC 4.1.1.49), no gene assigned.

gluconeogenesis, C4photosyntheticcarbonassimilationcycle, TCAcyclevariationIV
- H2CO3 + PHOSPHO-ENOL-PYRUVATE → Pi + OXALACETIC_ACID in the cytoplasm. PEPCARBOX-RXN:Phosphoenolpyruvate carboxylase (EC 4.1.1.31), no gene assigned.

Rubiscoshunt, glycolysisI, glycolysisIV(plantcytosol)
- H+ + PHOSPHO-ENOL-PYRUVATE + ADP → ATP + Pyruvate in the cytoplasm. PEPDEPHOS-RXN:Pyruvate kinase (EC 2.7.1.40), no gene assigned.
- PHOSPHO-ENOL-PYRUVATE + H+ + ADP → Pyruvate + ATP in the plastid. PEPDEPHOS-RXN:Pyruvate kinase (EC 2.7.1.40), no gene assigned.

GDP-mannosebiosynthesisI, glycolysisI, gluconeogenesis, starchbiosynthesis, sucrosedegradationIII, sorbitolbiosynthesisI, GDP-mannosebiosynthesisII
- GLC-6-P ⇌ FRUCTOSE-6P in the cytoplasm. PGLUCISOM-RXN:Glucose-6-phosphate isomerase (EC 5.3.1.9), no gene assigned.
- GLC-6-P ⇌ FRUCTOSE-6P in the plastid. PGLUCISOM-RXN:Glucose-6-phosphate isomerase (EC 5.3.1.9), no gene assigned.

D-sorbitol biosynthesis I
- GLC-6-P ⇌ FRUCTOSE-6P in the cytoplasm. PGLUCISOM-RXN:Glucose-6-phosphate isomerase (EC 5.3.1.9), no gene assigned.
- GLC-6-P ⇌ FRUCTOSE-6P in the plastid. PGLUCISOM-RXN:Glucose-6-phosphate isomerase (EC 5.3.1.9), no gene assigned.

triacylglycerolbiosynthesis
- H2O + L-PHOSPHATIDATE → Pi + 1,2-Diacyl-sn-glycerol in the plastid. PHOSPHATIDATE-PHOSPHATASE-RXN:Phosphatidate phosphatase (EC 3.1.3.4), no gene assigned.

sucrosebiosynthesis, glycogendegradationI, glycogendegradationII, starchbiosynthesis, starchdegradation, GDP-glucosebiosynthesis, sucrosedegradationIII, glucoseandglucose-1-phosphatedegradation
- GLC-1-P ⇌ GLC-6-P in the cytoplasm. PHOSPHOGLUCMUT-RXN:|Phosphoglucomutase| (EC 5.4.2.2), no gene assigned.
- GLC-1-P ⇌ GLC-6-P in the plastid. PHOSPHOGLUCMUT-RXN:|Phosphoglucomutase| (EC 5.4.2.2), no gene assigned.

glycogen degradation II
- GLC-1-P ⇌ GLC-6-P in the cytoplasm. PHOSPHOGLUCMUT-RXN:|Phosphoglucomutase| (EC 5.4.2.2), no gene assigned.
- GLC-1-P ⇌ GLC-6-P in the plastid. PHOSPHOGLUCMUT-RXN:|Phosphoglucomutase| (EC 5.4.2.2), no gene assigned.

Rubiscoshunt, Calvin-Benson-Basshamcycle
- RIBULOSE-5P + ATP → D-RIBULOSE-15-P2 + ADP + H+ in the plastid. PHOSPHORIBULOKINASE-RXN:Phosphoribulokinase (EC 2.7.1.19), no gene assigned.
- CARBON-DIOXIDE + D-RIBULOSE-15-P2 + H2O → 2 H+ + 2 3-Phosphoglycerate in the plastid. RIBULOSE-BISPHOSPHATE-CARBOXYLASE-RXN:Ribulose-bisphosphate carboxylase (EC 4.1.1.39), no gene assigned.

tyrosinebiosynthesisI
- Prephenate + NAD → NADH + CARBON-DIOXIDE + P-HYDROXY-PHENYLPYRUVATE in the plastid. PREPHENATEDEHYDROG-RXN:Prephenate dehydrogenase (EC 1.3.1.12), no gene assigned.

phenylalaninebiosynthesisII, tyrosinebiosynthesisII, tyrosinebiosynthesisIII
- Prephenate + L-Glutamate → 2-KETOGLUTARATE + L-arogenate in the plastid. PREPHENATE-TRANSAMINE-RXN:glutamate-prephenate aminotransferase (EC 2.6.1.79), no gene assigned.

Proton transporting ATPase
- H2O [cytoplasm] + ATP [cytoplasm] → H+ [vacuole] + Pi [cytoplasm] + ADP [cytoplasm]. PROTONATP_rev_vc, no gene assigned.
- ATP [cytoplasm] + H2O [cytoplasm] → Pi [cytoplasm] + H+ [extracellular] + ADP [cytoplasm]. PROTON_ATPase_c, no gene assigned.

PRPPbiosynthesisI
- ATP + RIBOSE_5P → PRPP + H+ + AMP in the plastid. PRPPSYN-RXN:NIL (EC 2.7.6.1), no gene assigned.

PRPP biosynthesis
- ATP + RIBOSE_5P → PRPP + H+ + AMP in the plastid. PRPPSYN-RXN:NIL (EC 2.7.6.1), no gene assigned.

prolinedegradationII
- L-DELTA-PYRROLINE_5-CARBOXYLATE + NADP + 2 H2O → H+ + NADPH + L-Glutamate in the mitochondrion. PYRROLINECARBDEHYDROG-RXN:NIL (EC 1.2.1.88), no gene assigned.

prolinebiosynthesisI, prolinebiosynthesisIII, prolinebiosynthesisII(fromarginine), argininedegradationVI(arginase2pathway)
- H+ + NADPH + L-DELTA1-PYRROLINE-5-CARBOXYLATE_c → NADP + L-Proline in the cytoplasm. PYRROLINECARBREDUCT-RXN:Pyrroline-5-carboxylate reductase (EC 1.5.1.2), no gene assigned.
- H+ + NADH + L-DELTA1-PYRROLINE-5-CARBOXYLATE_c → NAD + L-Proline in the cytoplasm. PYRROLINECARBREDUCT-RXN:Pyrroline-5-carboxylate reductase (EC 1.5.1.2), no gene assigned.

C4photosyntheticcarbonassimilationcycle
- Pi + ATP + Pyruvate → H+ + PPi + AMP + PHOSPHO-ENOL-PYRUVATE in the cytoplasm. PYRUVATEORTHOPHOSPHATE-DIKINASE-RXN:Pyruvate,phosphate dikinase (EC 2.7.9.1), no gene assigned.
- Pi + Pyruvate + ATP → PHOSPHO-ENOL-PYRUVATE + PPi + H+ + AMP in the plastid. PYRUVATEORTHOPHOSPHATE-DIKINASE-RXN:Pyruvate,phosphate dikinase (EC 2.7.9.1), no gene assigned.

superpathwayofglycolysis,pyruvatedehydrogenase,TCA,andglyoxylatebypass, pyruvatefermentationtoacetateII
- NAD + CO-A + Pyruvate → CARBON-DIOXIDE + ACETYL-COA + NADH in the mitochondrion. PYRUVDEH-RXN:NIL (EC 1.2.1.-), no gene assigned.
- Pyruvate + NAD + CO-A → NADH + ACETYL-COA + CARBON-DIOXIDE in the plastid. PYRUVDEH-RXN:NIL (EC 1.2.1.-), no gene assigned.

superpathway of glycolysis, pyruvate dehydrogenase, TCA, and glyoxylate bypass
- NAD + CO-A + Pyruvate → CARBON-DIOXIDE + ACETYL-COA + NADH in the mitochondrion. PYRUVDEH-RXN:NIL (EC 1.2.1.-), no gene assigned.
- Pyruvate + NAD + CO-A → NADH + ACETYL-COA + CARBON-DIOXIDE in the plastid. PYRUVDEH-RXN:NIL (EC 1.2.1.-), no gene assigned.

pyruvate fermentation to acetate II
- NAD + CO-A + Pyruvate → CARBON-DIOXIDE + ACETYL-COA + NADH in the mitochondrion. PYRUVDEH-RXN:NIL (EC 1.2.1.-), no gene assigned.
- Pyruvate + NAD + CO-A → NADH + ACETYL-COA + CARBON-DIOXIDE in the plastid. PYRUVDEH-RXN:NIL (EC 1.2.1.-), no gene assigned.

ATP biosynthesis
- 14 H+ [thylakoid] + 3 Pi [plastid] + 3 ADP [plastid] → 3 H2O [plastid] + 11 H+ [plastid] + 3 ATP [plastid]. Plastidial_ATP_Synthase_p, no gene assigned.

protective electron sinks in the thylakoid membrane (PSII to PTOX)
- 2 PLASTOQUINOL_1 + OXYGEN-MOLECULE → 2 H2O + 2 PLASTOQUINONE in the plastid. Plastoquinol_Oxidase_p, no gene assigned.

pentosephosphatepathway(non-oxidativebranch), Rubiscoshunt, formaldehydeassimilationIII(dihydroxyacetonecycle), Calvin-Benson-Basshamcycle
- RIBOSE_5P ⇌ RIBULOSE-5P in the plastid. RIB5PISOM-RXN:Ribose 5-phosphate epimerase (EC 5.3.1.6), no gene assigned.

Porphyrin metabolism
- 4 H+ + OXYGEN-MOLECULE + 4 FeII → 4 FeIII + 2 H2O in the cytoplasm. RXN0-1483:Ferroxidase (EC 1.16.3.1), no gene assigned.

glycerol-3-phosphate shuttle
- GLYCEROL-3P [cytoplasm] + UBIQUINONE [mitochondrion innermembrane interacting with inter membrane space] → DIHYDROXY-ACETONE-PHOSPHATE [cytoplasm] + UBIQUINOL [mitochondrion innermembrane interacting with inter membrane space]. RXN0-5260:Glycerol-3-phosphate dehydrogenase (EC 1.1.5.3), no gene assigned.

chlorophyllcycle, chlorophyllless_thanigreater_thanaless_than/igreater_thanbiosynthesisI
- PHYTYL-PYROPHOSPHATE + CHLOROPHYLLIDE-A + H+ ⇌ PPi + CHLOROPHYLL-A in the plastid. RXN1F-66:NIL (EC 2.5.1.62), no gene assigned.

oxidativeethanoldegradationIII
- HYDROGEN-PEROXIDE + Ethanol → 2 H2O + Acetaldehyde in the cytoplasm. RXN66-1:NIL (EC 1.11.1.6), no gene assigned.

oxidativeethanoldegradationIII, oxidativeethanoldegradationI
- Acetaldehyde + NAD + H2O → 2 H+ + NADH + Acetate in the cytoplasm. RXN66-3:NIL (EC 1.2.1.3), no gene assigned.
- NAD + Acetaldehyde + H2O → 2 H+ + Acetate + NADH in the mitochondrion. RXN66-3:NIL (EC 1.2.1.3), no gene assigned.

cellulose degradation II
- H2O + CELLULOSE → beta-D-Glucose in the cytoplasm. RXN-10773, no gene assigned.

digalactosyldiacylglycerolbiosynthesis
- UDP-D-Galactose [cytoplasm] + D-Galactosyl-12-diacyl-glycerols [plastid] → Galactosyl-galactosyl-diacyl-glycerols [plastid] + UDP [cytoplasm] + H+ [cytoplasm]. RXN-1225:digalactosyldiacylglycerol synthase (EC 2.4.1.241), no gene assigned.

reactive oxygen species production
- 2 OXYGEN-MOLECULE + 2 FeII → 2 FeIII + 2 SUPER-OXIDE in the cytoplasm. RXN_12541_c, no gene assigned.

sulfide oxidation III (to sulfite)
- H2O + S-sulfanylglutathione + OXYGEN-MOLECULE → 2 H+ + Sulfite + GSH in the mitochondrion. RXN-13161, no gene assigned.

ureacycle
- 2 ATP + H2O + CARBON-DIOXIDE + NH3 → Pi + 2 ADP + 3 H+ + CARBAMOYL-P in the plastid. RXN-13202:carbamoyl-phosphate synthetase I (EC 6.3.4.16), no gene assigned.

CDP-diacylglycerolbiosynthesisI, triacylglycerolbiosynthesis
- GLYCEROL-3P + Fatty_acyl_ACP → ACP + ACYL-SN-GLYCEROL-3P in the plastid. RXN-1381:NIL (EC 2.3.1.15), no gene assigned.

homocysteineandcysteineinterconversion
- L-CYSTATHIONINE + H2O → NH3 + L-Cysteine + 2-OXOBUTANOATE in the plastid. RXN-15130:Cystathionine γ-lyase (EC 4.4.1.1), no gene assigned.

fructandegradation
- FRUCTAN + H2O → FRU in the vacuole. RXN-1841:NIL (EC 3.2.1.80), no gene assigned.

fructan degradation
- FRUCTAN + H2O → FRU in the vacuole. RXN-1841:NIL (EC 3.2.1.80), no gene assigned.

cholinebiosynthesisI
- L-Serine + H+ → CARBON-DIOXIDE + ETHANOL-AMINE in the cytoplasm. RXN-5641:NIL (EC 4.1.1.-), no gene assigned.

cholinebiosynthesisI, phosphatidylcholinebiosynthesisII, phosphatidylcholinebiosynthesisIV
- S-ADENOSYLMETHIONINE + N-methylethanolamine phosphate → N-dimethylethanolamine phosphate + ADENOSYL-HOMO-CYS + H+ in the cytoplasm. RXN-5642:NIL (EC 2.1.1.103), no gene assigned.

phosphatidylcholine biosynthesis IV
- S-ADENOSYLMETHIONINE + N-methylethanolamine phosphate → N-dimethylethanolamine phosphate + ADENOSYL-HOMO-CYS + H+ in the cytoplasm. RXN-5642:NIL (EC 2.1.1.103), no gene assigned.

cholinebiosynthesisI, phosphatidylcholinebiosynthesisII
- N-dimethylethanolamine phosphate + S-ADENOSYLMETHIONINE → PHOSPHORYL-CHOLINE + ADENOSYL-HOMO-CYS + H+ in the cytoplasm. RXN-5643:NIL (EC 2.1.1.103), no gene assigned.

tyrosinebiosynthesisII
- NADP + L-arogenate → CARBON-DIOXIDE + NADPH + L-Tyrosine in the plastid. RXN-5682:NIL (EC 1.3.1.43), no gene assigned.

cholinebiosynthesisIII, phosphatidylcholinebiosynthesisI, phosphatidylcholinebiosynthesisII
- 1,2-Diacyl-sn-glycerol [endoplasmic reticulum] + CDP-CHOLINE [mitochondrion] → H+ [mitochondrion] + CMP [mitochondrion] + PHOSPHATIDYL-CHOLINE [endoplasmic reticulum]. RXN-5781:Diacylglycerol cholinephosphotransferase (EC 2.7.8.2), no gene assigned.

choline biosynthesis III
- 1,2-Diacyl-sn-glycerol [endoplasmic reticulum] + CDP-CHOLINE [mitochondrion] → H+ [mitochondrion] + CMP [mitochondrion] + PHOSPHATIDYL-CHOLINE [endoplasmic reticulum]. RXN-5781:Diacylglycerol cholinephosphotransferase (EC 2.7.8.2), no gene assigned.

phosphatidylcholine biosynthesis I
- 1,2-Diacyl-sn-glycerol [endoplasmic reticulum] + CDP-CHOLINE [mitochondrion] → H+ [mitochondrion] + CMP [mitochondrion] + PHOSPHATIDYL-CHOLINE [endoplasmic reticulum]. RXN-5781:Diacylglycerol cholinephosphotransferase (EC 2.7.8.2), no gene assigned.

glutamatedegradationIV
- 4-AMINO-BUTYRATE + Pyruvate → L-ALPHA-ALANINE + SUCC-S-ALD in the mitochondrion. RXN-6902:NIL (EC 2.6.1.19), no gene assigned.

xylanbiosynthesis
- UDP-D-XYLOSE [cytoplasm] → XYLAN [cytoplasm] + UDP [cytoplasm] + H+ [plastid]. RXN-9104:NIL (EC 2.4.2.24), no gene assigned.

xylan biosynthesis
- UDP-D-XYLOSE [cytoplasm] → XYLAN [cytoplasm] + UDP [cytoplasm] + H+ [plastid]. RXN-9104:NIL (EC 2.4.2.24), no gene assigned.

long-chain acyl-CoA synthetase pathway
- ATP + CO-A + Palmitate → PPi + AMP + PALMITYL_COA in the plastid. RXN-9623:, no gene assigned.

acrylate degradation I
- CO-A + MALONATE-S-ALD + NAD → CARBON-DIOXIDE + ACETYL-COA + NADH in the mitochondrion. RXN-9958, no gene assigned.

prolinebiosynthesisI, citrullinebiosynthesis, prolinebiosynthesisIII, prolinebiosynthesisII(fromarginine), argininedegradationI(arginasepathway), argininedegradationVI(arginase2pathway)
- L-GLUTAMATE-GAMMA-SEMIALDEHYDE_c ⇌ L-DELTA1-PYRROLINE-5-CARBOXYLATE_c + H2O in the cytoplasm. SPONTPRO-RXN:NIL, no gene assigned.
- L GLUTAMATE GAMMA SEMIALDEHYDE ⇌ H+ + L-DELTA-PYRROLINE_5-CARBOXYLATE + H2O in the mitochondrion. SPONTPRO-RXN:NIL, no gene assigned.

TCAcyclevariationIII(eukaryotic), TCAcyclevariationIV
- Pi + SUC-COA + ADP → CO-A + ATP + Succinate in the mitochondrion. SUCCCOASYN-RXN:Succinate--CoA ligase (ADP-forming) (EC 6.2.1.5), no gene assigned.

aerobicrespiration--electrondonorIII, aerobicrespiration--electrondonorII, superpathwayofglyoxylatecycle, TCAcyclevariationIII(eukaryotic), TCAcyclevariationIV
- Succinate [mitochondrion] + UBIQUINONE [mitochondrion innermembrane interacting with inter membrane space] → Fumarate [mitochondrion] + UBIQUINOL [mitochondrion innermembrane interacting with inter membrane space]. SUCCINATE-DEHYDROGENASE-UBIQUINONE-RXN:Succinate dehydrogenase (ubiquinone) (EC 1.3.5.1), no gene assigned.
- UBIQUINONE [mitochondrion innermembrane interacting with cristal space] + Succinate [mitochondrion] → Fumarate [mitochondrion] + UBIQUINOL [mitochondrion innermembrane interacting with cristal space]. SUCCINATE-DEHYDROGENASE-UBIQUINONE-RXN:Succinate dehydrogenase (ubiquinone) (EC 1.3.5.1), no gene assigned.

sucrosebiosynthesis
- FRUCTOSE-6P + UDP_GLUCOSE → SUCROSE-6P + UDP + H+ in the cytoplasm. SUCROSE-PHOSPHATE-SYNTHASE-RXN:Sucrose-phosphate synthase (EC 2.4.1.14), no gene assigned.
- H2O + SUCROSE-6P → Pi + Sucrose in the cytoplasm. SUCROSE-PHOSPHATASE-RXN:Sucrose-phosphatase (EC 3.1.3.24), no gene assigned.

galactosedegradationII, sucrosedegradationIII
- Sucrose + UDP + H+ → UDP_GLUCOSE + FRU in the cytoplasm. SUCROSE-SYNTHASE-RXN:Sucrose synthase (EC 2.4.1.13), no gene assigned.

sulfatereductionI(assimilatory), sulfatereductionIII(dissimilatory), sulfiteoxidationIII, sulfatereductionII(assimilatory), sulfateactivationforsulfonation
- ATP + Sulfate + H+ → PPi + APS in the plastid. SULFATE-ADENYLYLTRANS-RXN:Sulfate adenylyltransferase (EC 2.7.7.4), no gene assigned.

sulfite oxidation III
- ATP + Sulfate + H+ → PPi + APS in the plastid. SULFATE-ADENYLYLTRANS-RXN:Sulfate adenylyltransferase (EC 2.7.7.4), no gene assigned.

sulfate activation for sulfonation
- ATP + Sulfate + H+ → PPi + APS in the plastid. SULFATE-ADENYLYLTRANS-RXN:Sulfate adenylyltransferase (EC 2.7.7.4), no gene assigned.

assimilatory sulfate reduction I
- ATP + Sulfate + H+ → PPi + APS in the plastid. SULFATE-ADENYLYLTRANS-RXN:Sulfate adenylyltransferase (EC 2.7.7.4), no gene assigned.

sulfiteoxidationIV
- H2O + Sulfite + OXYGEN-MOLECULE → Sulfate + HYDROGEN-PEROXIDE in the mitochondrion. SULFITE-OXIDASE-RXN:Sulfite oxidase (EC 1.8.3.1), no gene assigned.

sulfite oxidation IV (sulfite oxidase)
- H2O + Sulfite + OXYGEN-MOLECULE → Sulfate + HYDROGEN-PEROXIDE in the mitochondrion. SULFITE-OXIDASE-RXN:Sulfite oxidase (EC 1.8.3.1), no gene assigned.

methioninedegradationI(tohomocysteine), S-adenosylmethioninebiosynthesis, ethylenebiosynthesisfrommethionine, less_thanigreater_thanSless_than/igreater_than-adenosyl-L-methioninecycle, 2'-deoxymugineicacidphytosiderophorebiosynthesis
- H2O + ATP + L-Methionine → Pi + S-ADENOSYLMETHIONINE + PPi in the cytoplasm. S-ADENMETSYN-RXN:Methionine adenosyltransferase (EC 2.5.1.6), no gene assigned.

ethene biosynthesis I (plants)
- H2O + ATP + L-Methionine → Pi + S-ADENOSYLMETHIONINE + PPi in the cytoplasm. S-ADENMETSYN-RXN:Methionine adenosyltransferase (EC 2.5.1.6), no gene assigned.

2'-deoxymugineic acid phytosiderophore biosynthesis
- H2O + ATP + L-Methionine → Pi + S-ADENOSYLMETHIONINE + PPi in the cytoplasm. S-ADENMETSYN-RXN:Methionine adenosyltransferase (EC 2.5.1.6), no gene assigned.

S-adenosyl-L-methionine biosynthesis
- H2O + ATP + L-Methionine → Pi + S-ADENOSYLMETHIONINE + PPi in the cytoplasm. S-ADENMETSYN-RXN:Methionine adenosyltransferase (EC 2.5.1.6), no gene assigned.

thioredoxinpathway
- Oxidized thioredoxin + H+ + NADPH → NADP + Reduced thioredoxin in the plastid. THIOREDOXIN-REDUCT-NADPH-RXN:Thioredoxin reductase (NADPH) (EC 1.8.1.9), no gene assigned.

thioredoxin pathway
- Oxidized thioredoxin + H+ + NADPH → NADP + Reduced thioredoxin in the plastid. THIOREDOXIN-REDUCT-NADPH-RXN:Thioredoxin reductase (NADPH) (EC 1.8.1.9), no gene assigned.

isoleucinebiosynthesisI(fromthreonine), hypoglycinbiosynthesis
- L-Threonine → 2-OXOBUTANOATE + NH3 in the plastid. THREDEHYD-RXN:Threonine dehydratase (EC 4.3.1.19), no gene assigned.

hypoglycin biosynthesis
- L-Threonine → 2-OXOBUTANOATE + NH3 in the plastid. THREDEHYD-RXN:Threonine dehydratase (EC 4.3.1.19), no gene assigned.

glycinebiosynthesisIV
- L-Threonine → Acetaldehyde + Glycine in the cytoplasm. THREONINE-ALDOLASE-RXN:Threonine aldolase (EC 4.1.2.5), no gene assigned.

glycine biosynthesis IV
- L-Threonine → Acetaldehyde + Glycine in the cytoplasm. THREONINE-ALDOLASE-RXN:Threonine aldolase (EC 4.1.2.5), no gene assigned.

threoninebiosynthesisfromhomoserine
- O-PHOSPHO-L-HOMOSERINE + H2O → Pi + L-Threonine in the plastid. THRESYN-RXN:Threonine synthase (EC 4.2.3.1), no gene assigned.

formylTHFbiosynthesisI, formylTHFbiosynthesisII
- METHYLENE-THF + dUMP → dTMP + Dihydrofolate in the mitochondrion. THYMIDYLATESYN-RXN:Thymidylate synthase (EC 2.1.1.45), no gene assigned.

pentosephosphatepathway(non-oxidativebranch), Rubiscoshunt, formaldehydeassimilationIII(dihydroxyacetonecycle)
- Glyceraldehyde3-phosphate + D-SEDOHEPTULOSE-7-P ⇌ ERYTHROSE-4P + FRUCTOSE-6P in the plastid. TRANSALDOL-RXN:Transaldolase (EC 2.2.1.2), no gene assigned.

glycolysisI, glycolysisIV(plantcytosol), formaldehydeassimilationIII(dihydroxyacetonecycle), Calvin-Benson-Basshamcycle
- Glyceraldehyde3-phosphate ⇌ DIHYDROXY-ACETONE-PHOSPHATE in the cytoplasm. TRIOSEPISOMERIZATION-RXN:Triosephosphate isomerase (EC 5.3.1.1), no gene assigned.
- Glyceraldehyde3-phosphate ⇌ DIHYDROXY-ACETONE-PHOSPHATE in the plastid. TRIOSEPISOMERIZATION-RXN:Triosephosphate isomerase (EC 5.3.1.1), no gene assigned.

4-hydroxyphenylpyruvatebiosynthesis, tyrosinedegradationI
- 2-KETOGLUTARATE + L-Tyrosine ⇌ P-HYDROXY-PHENYLPYRUVATE + L-Glutamate in the cytoplasm. TYROSINE-AMINOTRANSFERASE-RXN:Tyrosine aminotransferase (EC 2.6.1.5), no gene assigned.

3-(4-hydroxyphenyl)pyruvate biosynthesis
- 2-KETOGLUTARATE + L-Tyrosine ⇌ P-HYDROXY-PHENYLPYRUVATE + L-Glutamate in the cytoplasm. TYROSINE-AMINOTRANSFERASE-RXN:Tyrosine aminotransferase (EC 2.6.1.5), no gene assigned.

tyrosinedegradationIII, tyrosinebiosynthesisI
- P-HYDROXY-PHENYLPYRUVATE + L-Glutamate ⇌ 2-KETOGLUTARATE + L-Tyrosine in the plastid. TYROSINE-AMINOTRANSFERASE-RXN:Aromatic amino acid transferase (EC 2.6.1.57), no gene assigned.

L-tyrosine degradation III
- P-HYDROXY-PHENYLPYRUVATE + L-Glutamate ⇌ 2-KETOGLUTARATE + L-Tyrosine in the plastid. TYROSINE-AMINOTRANSFERASE-RXN:Aromatic amino acid transferase (EC 2.6.1.57), no gene assigned.

UDP-D-xylosebiosynthesis
- H+ + UDP-GLUCURONATE → CARBON-DIOXIDE + UDP-D-XYLOSE in the cytoplasm. UDP-GLUCURONATE-DECARBOXYLASE-RXN:NIL (EC 4.1.1.35), no gene assigned.

UDP-α-D-xylose biosynthesis
- 2 NAD + UDP_GLUCOSE + H2O → 3 H+ + 2 NADH + UDP-GLUCURONATE in the cytoplasm. UGD-RXN:NIL (EC 1.1.1.22), no gene assigned.
- H+ + UDP-GLUCURONATE → CARBON-DIOXIDE + UDP-D-XYLOSE in the cytoplasm. UDP-GLUCURONATE-DECARBOXYLASE-RXN:NIL (EC 4.1.1.35), no gene assigned.

UDP-D-xylosebiosynthesis, colanicacidbuildingblocksbiosynthesis, galactosedegradationII
- 2 NAD + UDP_GLUCOSE + H2O → 3 H+ + 2 NADH + UDP-GLUCURONATE in the cytoplasm. UGD-RXN:NIL (EC 1.1.1.22), no gene assigned.

ureadegradationII
- 2 H+ + Urea + H2O → 2 NH3 + CARBON-DIOXIDE in the cytoplasm. UREASE-RXN:Urease (EC 3.5.1.5), no gene assigned.

urea degradation II
- 2 H+ + Urea + H2O → 2 NH3 + CARBON-DIOXIDE in the cytoplasm. UREASE-RXN:Urease (EC 3.5.1.5), no gene assigned.

Purine metabolism
- dATP + H2O → dADP + H+ + Pi in the plastid. Apyrase, no gene assigned.
- dGTP + H2O → dGDP + Pi + H+ in the plastid. Apyrase, no gene assigned.

Sufur metabolism
- Sulfite + OXYGEN-MOLECULE + H2O → Sulfate + HYDROGEN-PEROXIDE in the peroxisome. Sulfite oxidase,Peroxisomal (EC 1.8.3.1), no gene assigned.

N2 Metabolism
- ferrohemoglobin + Nitrite + 2 H+ → ferrihemoglobin + nitric oxide + H2O in the nucleus. Anaerobic nitrite reductase,Nucleus (EC 1.7.2.-), no gene assigned.